Purine metabolism - Serratia sp. JSRIV001
KEGG pathway serv00230
Organism: Serratia sp. JSRIV001 (Prokaryotes > Bacteria > Enterobacteria > Serratia)
Derived from the reference map by orthology, which does not show that the pathway is active here.
Only part of this genome's gene assignments is listed here.
Class: Metabolism > Nucleotide metabolism

De novo purine biosynthesis, PRPP + glutamine => IMP (module M00048, complete in this genome):
1) 5-Phospho-alpha-D-ribose 1-diphosphate + L-Glutamine => 5-Phosphoribosylamine. 5-Phosphoribosylamine + Diphosphate + L-Glutamate <=> L-Glutamine + 5-Phospho-alpha-D-ribose 1-diphosphate + H2O (R01072, EC 2.4.2.14). Catalysed by amidophosphoribosyltransferase: purF (KGP17_18475).
2) 5-Phosphoribosylamine => 5'-Phosphoribosylglycinamide. Reaction R04144.
3) 5'-Phosphoribosylglycinamide => 5'-Phosphoribosyl-N-formylglycinamide. Reaction R04325 or R06974.
4) 5'-Phosphoribosyl-N-formylglycinamide => 2-(Formamido)-N1-(5'-phosphoribosyl)acetamidine. ATP + 5'-Phosphoribosyl-N-formylglycinamide + L-Glutamine + H2O <=> ADP + Orthophosphate + 2-(Formamido)-N1-(5'-phosphoribosyl)acetamidine + L-Glutamate (R04463, EC 6.3.5.3). Catalysed by phosphoribosylformylglycinamidine synthase: purL (KGP17_20180).
5) 2-(Formamido)-N1-(5'-phosphoribosyl)acetamidine => Aminoimidazole ribotide. ATP + 2-(Formamido)-N1-(5'-phosphoribosyl)acetamidine <=> ADP + Orthophosphate + Aminoimidazole ribotide (R04208, EC 6.3.3.1). Catalysed by phosphoribosylformylglycinamidine cyclo-ligase: purM (KGP17_19545).
6) Aminoimidazole ribotide => 5-Carboxyamino-1-(5-phospho-D-ribosyl)imidazole. ATP + Aminoimidazole ribotide + HCO3- <=> ADP + Orthophosphate + 5-Carboxyamino-1-(5-phospho-D-ribosyl)imidazole (R07404, EC 6.3.4.18). Catalysed by 5-(carboxyamino)imidazole ribonucleotide synthase: purK (KGP17_06600).
7) 5-Carboxyamino-1-(5-phospho-D-ribosyl)imidazole <=> 1-(5-Phospho-D-ribosyl)-5-amino-4-imidazolecarboxylate. Reaction R07405.
8) 1-(5-Phospho-D-ribosyl)-5-amino-4-imidazolecarboxylate <=> 1-(5'-Phosphoribosyl)-5-amino-4-(N-succinocarboxamide)-imidazole. ATP + 1-(5-Phospho-D-ribosyl)-5-amino-4-imidazolecarboxylate + L-Aspartate <=> ADP + Orthophosphate + 1-(5'-Phosphoribosyl)-5-amino-4-(N-succinocarboxamide)-imidazole (R04591, EC 6.3.2.6). Catalysed by phosphoribosylaminoimidazole-succinocarboxamide synthase: purC (KGP17_19470).
9) 1-(5'-Phosphoribosyl)-5-amino-4-(N-succinocarboxamide)-imidazole <=> 1-(5'-Phosphoribosyl)-5-amino-4-imidazolecarboxamide. 1-(5'-Phosphoribosyl)-5-amino-4-(N-succinocarboxamide)-imidazole <=> Fumarate + 1-(5'-Phosphoribosyl)-5-amino-4-imidazolecarboxamide (R04559, EC 4.3.2.2). Catalysed by adenylosuccinate lyase: purB (KGP17_10970).
10) 1-(5'-Phosphoribosyl)-5-amino-4-imidazolecarboxamide => 1-(5'-Phosphoribosyl)-5-formamido-4-imidazolecarboxamide. 10-Formyltetrahydrofolate + 1-(5'-Phosphoribosyl)-5-amino-4-imidazolecarboxamide <=> Tetrahydrofolate + 1-(5'-Phosphoribosyl)-5-formamido-4-imidazolecarboxamide (R04560, EC 2.1.2.3). Catalysed by phosphoribosylaminoimidazolecarboxamide formyltransferase / IMP cyclohydrolase: purH (KGP17_01550).
11) 1-(5'-Phosphoribosyl)-5-formamido-4-imidazolecarboxamide <=> IMP. IMP + H2O <=> 1-(5'-Phosphoribosyl)-5-formamido-4-imidazolecarboxamide (R01127, EC 3.5.4.10). Catalysed by phosphoribosylaminoimidazolecarboxamide formyltransferase / IMP cyclohydrolase: purH.

Adenine ribonucleotide biosynthesis, IMP => ADP,ATP (module M00049, complete in this genome):
1) IMP => N6-(1,2-Dicarboxyethyl)-AMP. Reaction R01135.
2) N6-(1,2-Dicarboxyethyl)-AMP => AMP. N6-(1,2-Dicarboxyethyl)-AMP <=> Fumarate + AMP (R01083, EC 4.3.2.2). Catalysed by adenylosuccinate lyase: purB.
3) AMP <=> ADP. Reaction R00127 or R00333.
4) ADP <=> ATP. ATP + NDP <=> ADP + Nucleoside triphosphate (R00331, EC 2.7.4.6). Catalysed by nucleoside-diphosphate kinase: ndk (KGP17_19965).

Deoxyribonucleotide biosynthesis, ADP/GDP/CDP/UDP => dATP/dGTP/dCTP/dUTP (module M00053, partly present):
1) ADP => dADP. dADP + Thioredoxin disulfide + H2O <=> Thioredoxin + ADP (R02017, EC 1.17.4.1). Catalysed by ribonucleoside-diphosphate reductase alpha chain: nrdA (KGP17_18050), nrdE (KGP17_20715).
2) dADP <=> dATP. ATP + dADP <=> ADP + dATP (R01137, EC 2.7.4.6). Catalysed by nucleoside-diphosphate kinase: ndk.
3) New starting compound: GDP => dGDP. dGDP + Thioredoxin disulfide + H2O <=> GDP + Thioredoxin (R02019, EC 1.17.4.1). Catalysed by ribonucleoside-diphosphate reductase alpha chain: nrdA, nrdE.
4) dGDP <=> dGTP. ATP + dGDP <=> ADP + dGTP (R01857, EC 2.7.4.6). Catalysed by nucleoside-diphosphate kinase: ndk.
5) New starting compound: CDP => dCDP. dCDP + Thioredoxin disulfide + H2O <=> Thioredoxin + CDP (R02024, EC 1.17.4.1). Catalysed by ribonucleoside-diphosphate reductase alpha chain: nrdA, nrdE.
6) dCDP => dCTP. ATP + dCDP <=> ADP + dCTP (R02326, EC 2.7.4.6). Catalysed by nucleoside-diphosphate kinase: ndk.
7) New starting compound: UDP => dUDP. dUDP + Thioredoxin disulfide + H2O <=> Thioredoxin + UDP (R02018, EC 1.17.4.1). Catalysed by ribonucleoside-diphosphate reductase alpha chain: nrdA, nrdE.
8) dUDP => dUTP. ATP + dUDP <=> ADP + dUTP (R02331, EC 2.7.4.6). Catalysed by nucleoside-diphosphate kinase: ndk.

Adenine ribonucleotide degradation, AMP => Urate (module M00958, partly present):
1) AMP => IMP. Reaction R00181.
2) IMP => Inosine. IMP + H2O <=> Inosine + Orthophosphate (R01126, EC 3.1.3.5, 3.1.3.-). Catalysed by 5'/3'-nucleotidase: surE (KGP17_04390); GMP/IMP 5'-nucleotidase: yrfG (KGP17_25545).
3) From the substrate of step 1: AMP => Adenosine. AMP + H2O <=> Adenosine + Orthophosphate (R00183, EC 3.1.3.5). Catalysed by 5'/3'-nucleotidase: surE.
4) Adenosine => Inosine. Adenosine + H2O <=> Inosine + Ammonia (R01560, EC 3.5.4.4). Catalysed by adenosine deaminase: add (KGP17_12380).
5) Inosine <=> Hypoxanthine. Inosine + Orthophosphate <=> Hypoxanthine + alpha-D-Ribose 1-phosphate (R01863, EC 2.4.2.1). Catalysed by purine-nucleoside phosphorylase: deoD (KGP17_03400).
6) Hypoxanthine => Xanthine. Reaction R01768 or R01769.
7) Xanthine => Urate. Reaction R02103 or R02107.

Guanine ribonucleotide degradation, GMP => Urate (module M00959, partly present):
1) GMP => Guanosine. GMP + H2O <=> Guanosine + Orthophosphate (R01227, EC 3.1.3.5, 3.1.3.-). Catalysed by 5'/3'-nucleotidase: surE; GMP/IMP 5'-nucleotidase: yrfG.
2) Guanosine <=> Guanine. Guanosine + Orthophosphate <=> Guanine + alpha-D-Ribose 1-phosphate (R02147, EC 2.4.2.1). Catalysed by purine-nucleoside phosphorylase: deoD.
3) Guanine => Xanthine. Guanine + H2O <=> Xanthine + Ammonia (R01676, EC 3.5.4.3). Catalysed by guanine deaminase: guaD (KGP17_10235).
4) Xanthine => Urate. Reaction R02103 or R02107.

Further reactions:
GDP <=> GTP. ATP + GDP <=> ADP + GTP (R00330, EC 2.7.4.6). Catalysed by nucleoside-diphosphate kinase: ndk.
D-Ribose 5-phosphate => 5-Phospho-alpha-D-ribose 1-diphosphate. ATP + D-Ribose 5-phosphate <=> AMP + 5-Phospho-alpha-D-ribose 1-diphosphate (R01049, EC 2.7.6.1). Catalysed by ribose-phosphate pyrophosphokinase: prs (KGP17_14765).
1-(5'-Phosphoribosyl)-5-amino-4-imidazolecarboxamide <=> 5-Amino-4-imidazolecarboxyamide. 1-(5'-Phosphoribosyl)-5-amino-4-imidazolecarboxamide + Diphosphate <=> 5-Amino-4-imidazolecarboxyamide + 5-Phospho-alpha-D-ribose 1-diphosphate (R04378, EC 2.4.2.7). Catalysed by adenine phosphoribosyltransferase: apt (KGP17_06375).
Hypoxanthine => IMP. IMP + Diphosphate <=> Hypoxanthine + 5-Phospho-alpha-D-ribose 1-diphosphate (R01132, EC 2.4.2.8). Catalysed by hypoxanthine phosphoribosyltransferase: hpt (KGP17_22015).
Adenine <=> Deoxyadenosine. Deoxyadenosine + Orthophosphate <=> Adenine + 2-Deoxy-D-ribose 1-phosphate (R02557, EC 2.4.2.1). Catalysed by purine-nucleoside phosphorylase: deoD.
dAMP <=> Deoxyadenosine. dAMP + H2O <=> Deoxyadenosine + Orthophosphate (R02088, EC 3.1.3.5, 3.1.3.89). Catalysed by 5'/3'-nucleotidase: surE; 5'-deoxynucleotidase: yfbR (KGP17_18265).
Deoxyadenosine => Deoxyinosine. Deoxyadenosine + H2O <=> Deoxyinosine + Ammonia (R02556, EC 3.5.4.4). Catalysed by adenosine deaminase: add.
Deoxyinosine <=> Hypoxanthine. Deoxyinosine + Orthophosphate <=> Hypoxanthine + 2-Deoxy-D-ribose 1-phosphate (R02748, EC 2.4.2.1). Catalysed by purine-nucleoside phosphorylase: deoD.
AMP <=> Adenine. AMP + Diphosphate <=> Adenine + 5-Phospho-alpha-D-ribose 1-diphosphate (R00190, EC 2.4.2.7). Catalysed by adenine phosphoribosyltransferase: apt.
Adenosine <=> Adenine. Adenosine + Orthophosphate <=> Adenine + alpha-D-Ribose 1-phosphate (R01561, EC 2.4.2.1). Catalysed by purine-nucleoside phosphorylase: deoD.
Xanthine => Xanthosine 5'-phosphate. Xanthosine 5'-phosphate + Diphosphate <=> Xanthine + 5-Phospho-alpha-D-ribose 1-diphosphate (R02142, EC 2.4.2.22, 2.4.2.8). Catalysed by hypoxanthine phosphoribosyltransferase: hpt; xanthine phosphoribosyltransferase: gpt (KGP17_05320).
Xanthosine 5'-phosphate => Xanthosine. Xanthosine 5'-phosphate + H2O <=> Xanthosine + Orthophosphate (R02719, EC 3.1.3.5). Catalysed by 5'/3'-nucleotidase: surE.
Xanthosine <=> Xanthine. Xanthosine + Orthophosphate <=> Xanthine + alpha-D-Ribose 1-phosphate (R02297, EC 2.4.2.1). Catalysed by purine-nucleoside phosphorylase: deoD.
(S)-Ureidoglycine => (S)-Ureidoglycolate. (S)-Ureidoglycine + H2O <=> (S)-Ureidoglycolate + Ammonia (R05554, EC 3.5.3.26). Catalysed by (S)-ureidoglycine aminohydrolase: allE (KGP17_06530).
ATP => AMP. ATP + H2O <=> AMP + Diphosphate (R00087, EC 3.6.1.9). Catalysed by nucleoside triphosphate diphosphatase: mazG (KGP17_04190).
3',5'-Cyclic AMP => AMP. 3',5'-Cyclic AMP + H2O <=> AMP (R00191, EC 3.1.4.53). Catalysed by 3',5'-cyclic-AMP phosphodiesterase: cpdA (KGP17_23555).
ATP => dATP. ATP + Formate <=> dATP + CO2 + H2O (R11634, EC 1.1.98.6). Catalysed by ribonucleoside-triphosphate reductase (formate): nrdD (KGP17_02535).
Guanine => GMP. GMP + Diphosphate <=> Guanine + 5-Phospho-alpha-D-ribose 1-diphosphate (R01229, EC 2.4.2.22, 2.4.2.8). Catalysed by hypoxanthine phosphoribosyltransferase: hpt; xanthine phosphoribosyltransferase: gpt.
dGMP <=> Deoxyguanosine. dGMP + H2O <=> Deoxyguanosine + Orthophosphate (R01968, EC 3.1.3.5, 3.1.3.89). Catalysed by 5'/3'-nucleotidase: surE; 5'-deoxynucleotidase: yfbR.
N6-Succino-2-amino-2'-deoxyadenylate => dZMP. N6-Succino-2-amino-2'-deoxyadenylate <=> dZMP + Fumarate (R12851, EC 4.3.2.2). Catalysed by adenylosuccinate lyase: purB.
dZDP => dZTP. dZDP + ATP <=> dZTP + ADP (R12853, EC 2.7.4.6). Catalysed by nucleoside-diphosphate kinase: ndk.
Deoxyguanosine <=> Guanine. Deoxyguanosine + Orthophosphate <=> Guanine + 2-Deoxy-D-ribose 1-phosphate (R01969, EC 2.4.2.1). Catalysed by purine-nucleoside phosphorylase: deoD.
GTP => GMP. GTP + H2O <=> GMP + Diphosphate (R00426, EC 3.6.1.9). Catalysed by nucleoside triphosphate diphosphatase: mazG.
GTP => Guanosine 3'-diphosphate 5'-triphosphate. ATP + GTP <=> AMP + Guanosine 3'-diphosphate 5'-triphosphate (R00429, EC 2.7.6.5). Catalysed by GTP pyrophosphokinase: relA (KGP17_04185); GTP diphosphokinase / guanosine-3',5'-bis(diphosphate) 3'-diphosphatase: spoT (KGP17_26765).
Guanosine 3',5'-bis(diphosphate) <=> GDP. Guanosine 3',5'-bis(diphosphate) + H2O <=> GDP + Diphosphate (R00336, EC 3.1.7.2). Catalysed by GTP diphosphokinase / guanosine-3',5'-bis(diphosphate) 3'-diphosphatase: spoT.
GTP => dGTP. GTP + Formate <=> dGTP + CO2 + H2O (R11633, EC 1.1.98.6). Catalysed by ribonucleoside-triphosphate reductase (formate): nrdD.
IDP <=> ITP. ATP + IDP <=> ADP + ITP (R00722, EC 2.7.4.6). Catalysed by nucleoside-diphosphate kinase: ndk.
ITP => IMP. ITP + H2O <=> IMP + Diphosphate (R00720, EC 3.6.1.66, 3.6.1.8). Catalysed by nucleoside triphosphate diphosphatase: mazG.
ADP-ribose => D-Ribose 5-phosphate. ADP-ribose + H2O <=> AMP + D-Ribose 5-phosphate (R01054, EC 3.6.1.-). Catalysed by ADP compounds hydrolase: nudE (KGP17_25535).
alpha-D-Ribose 1-phosphate <=> D-Ribose 5-phosphate (R01057, EC 5.4.2.2, 5.4.2.7). Catalysed by phosphoglucomutase: pgm (KGP17_07410); phosphopentomutase: deoB (KGP17_03395).
dIDP <=> dITP. ATP + dIDP <=> ADP + dITP (R03530, EC 2.7.4.6). Catalysed by nucleoside-diphosphate kinase: ndk.
2',3'-Cyclic AMP => 3'-AMP. 2',3'-Cyclic AMP + H2O <=> 3'-AMP (R03537, EC 3.1.4.16). Catalysed by 2',3'-cyclic-nucleotide 2'-phosphodiesterase / 3'-nucleotidase: KGP17_25850.
3'-AMP => Adenosine. 3'-AMP + H2O <=> Adenosine + Orthophosphate (R01562, EC 3.1.3.6). Catalysed by 2',3'-cyclic-nucleotide 2'-phosphodiesterase / 3'-nucleotidase: KGP17_25850; 5'/3'-nucleotidase: surE.
2',3'-Cyclic GMP => Guanosine 3'-phosphate. 2',3'-Cyclic GMP + H2O <=> Guanosine 3'-phosphate (R05135, EC 3.1.4.16). Catalysed by 2',3'-cyclic-nucleotide 2'-phosphodiesterase / 3'-nucleotidase: KGP17_25850.
Guanosine 3'-phosphate => Guanosine. Guanosine 3'-phosphate + H2O <=> Guanosine + Orthophosphate (R02148, EC 3.1.3.6). Catalysed by 2',3'-cyclic-nucleotide 2'-phosphodiesterase / 3'-nucleotidase: KGP17_25850; 5'/3'-nucleotidase: surE.
Sulfate => Adenylyl sulfate. ATP + Sulfate <=> Diphosphate + Adenylyl sulfate (R00529, EC 2.7.7.4). Catalysed by sulfate adenylyltransferase subunit 1: cysN (KGP17_04320); sulfate adenylyltransferase subunit 2: cysD (KGP17_04315).
Adenylyl sulfate => 3'-Phosphoadenylyl sulfate. ATP + Adenylyl sulfate <=> ADP + 3'-Phosphoadenylyl sulfate (R00509, EC 2.7.1.25). Catalysed by adenylylsulfate kinase: cysC (KGP17_04325).

Modules complete in this genome:
De novo purine biosynthesis, PRPP + glutamine => IMP (M00048)
Adenine ribonucleotide biosynthesis, IMP => ADP,ATP (M00049)
PRPP biosynthesis, ribose-5P => PRPP (M00005)
